One subsystem of Escherichia sp. 1_1_43 (cgj-tang/MAMBO_MCMC_run), a genome-scale metabolic model of Escherichia sp.: 3 reactions and 3 genes.
The model file names no subsystems; reactions are grouped by the subsystem or pathway that their identifiers have in BiGG, VMH, KEGG or MetaCyc, so a group may be only a fragment of its pathway.

1. carbamate hydro-lyase, EC 4.2.1.104
   Carbamate + 2 H+ ⇌ CO2 + Ammonium  (cytosol)

2. carboxylic acid dissociation, EC 4.2.1.1
   CO2 + H2O ⇌ H+ + Bicarbonate  (cytosol)
   Genes: 0000000.0.peg.207

3. Nitrite reductase (NADP), EC 1.7.1.4
   5 H+ + 3 NADPH + Nitrite → 2 H2O + 3 NADP+ + Ammonium  (cytosol)
   Genes: 0000000.0.peg.1409 and 0000000.0.peg.1410

Genes: 0000000.0.peg.207, 0000000.0.peg.1409, 0000000.0.peg.1410

Subsystem: Nitrogen metabolism